Alanine and Aspartate Metabolism in an organism or community that the file does not name
Subsystem of WT_bin_22_pep (JianfengLiu1/Biohydrogen_GEMs_iMeta), a genome-scale metabolic model of an organism or community that the file does not name. It holds 5 reactions and 6 genes.
The model file names no subsystems; reactions are grouped by the subsystem or pathway that their identifiers have in BiGG, VMH, KEGG or MetaCyc, so a group may be only a fragment of its pathway.

- L-Alanine ⇌ D-Alanine in the cytosol. Alanine racemase (EC 5.1.1.1), encoded by WT_bin_22_GM000502.
- 2-Oxoglutarate + L-Alanine ⇌ L-Glutamate + Pyruvate in the cytosol. L-alanine transaminase (EC 2.6.1.2), encoded by WT_bin_22_GM000328 or WT_bin_22_GM001110.
- 2-Oxoglutarate + L-Aspartate ⇌ L-Glutamate + Oxaloacetate in the cytosol. Aspartate transaminase (EC 2.6.1.1), encoded by WT_bin_22_GM000314.
- L-Aspartate + ATP + L-Glutamine + H2O → AMP + L-Asparagine + L-Glutamate + H+ + Diphosphate in the cytosol. Asparagine synthase (glutamine-hydrolysing) (EC 6.3.5.4), encoded by WT_bin_22_GM000912.
- L-Aspartate + H2O + O2 → Hydrogen peroxide + Ammonium + Oxaloacetate in the cytosol. L-aspartate oxidase (EC 1.4.3.16, 1.4.3.2), encoded by WT_bin_22_GM001181.

Genes: WT_bin_22_GM000502, WT_bin_22_GM000328, WT_bin_22_GM001110, WT_bin_22_GM000912, WT_bin_22_GM001181, WT_bin_22_GM000314